One subsystem of GCA_000165735.1 (dienerlab/2026_strain_course), a genome-scale metabolic model of an organism or community that the file does not name: 8 reactions and 6 genes.

1. ATP:L-aspartate 4-phosphotransferase, EC 2.7.2.4
   ATP + L-Aspartate <-> ADP + 4-Phospho-L-aspartate  (cytosol)
   Genes: GL538208_1_448

2. L-Aspartate-4-semialdehyde:NADP+ oxidoreductase (phosphorylating), EC 1.2.1.11
   Phosphate + NADP + L-Aspartate4-semialdehyde <-> H+ + NADPH + 4-Phospho-L-aspartate  (cytosol)
   Genes: GL538212_1_79

3. L-Aspartate-4-semialdehyde hydro-lyase (adding pyruvate and cyclizing), EC 4.3.3.7
   Pyruvate + L-Aspartate4-semialdehyde -> H2O + H+ + (2S,4S)-4-Hydroxy-2,3,4,5-tetrahydrodipicolinate  (cytosol)
   Genes: GL538212_1_80

4. 2,3,4,5-Tetrahydrodipicolinate:NAD+ oxidoreductase, EC 1.17.1.8
   H+ + NADH + (2S,4S)-4-Hydroxy-2,3,4,5-tetrahydrodipicolinate -> H2O + NAD + tetrahydrodipicolinate  (cytosol)
   Genes: GL538212_1_78

5. 2,3,4,5-Tetrahydrodipicolinate:NADP+ oxidoreductase, EC 1.17.1.8
   H+ + NADPH + (2S,4S)-4-Hydroxy-2,3,4,5-tetrahydrodipicolinate -> H2O + NADP + tetrahydrodipicolinate  (cytosol)
   Genes: GL538212_1_78

6. N6-Acetyl-LL-2,6-diaminoheptanedioate amidohydrolase, EC 3.5.1.47
   H2O + N-acetyl-LL-2,6-diaminopimelate -> Acetate + LL-2,6-Diaminopimelate  (cytosol)
   Genes: GL538208_1_527

7. LL-2,6-Diaminoheptanedioate 2-epimerase, EC 5.1.1.7
   LL-2,6-Diaminopimelate <-> meso-2,6-Diaminopimelate  (cytosol)
   Genes: GL538177_1_48

8. meso-2,6-diaminoheptanedioate carboxy-lyase (L-lysine-forming), EC 4.1.1.20
   H+ + meso-2,6-Diaminopimelate -> CO2 + L-Lysine  (cytosol)

Subsystem: L-lysine biosynthesis II